One subsystem of 568814.3 (emmamglass/Bacterial_Pathogens_GENRE_Database), a genome-scale metabolic model of Streptococcus suis BM407: 7 reactions and 7 genes.
The model file names no subsystems; reactions are grouped by the subsystem or pathway that their identifiers have in BiGG, VMH, KEGG or MetaCyc, so a group may be only a fragment of its pathway.
Identifiers like ssb:SSUBM407_1146 are KEGG genes, often of other species, which seem to stand in for this genome's matching genes.

- Toxopyrimidine + ATP <-> ADP + H+ + 4-Amino-5-phosphomethyl-2-methylpyrimidine in the cytosol. Hydroxymethylpyrimidine Kinase (Phosphorylating) (EC 2.7.1.49), encoded by ssb:SSUBM407_1146.
- 4-Amino-5-phosphomethyl-2-methylpyrimidine + ATP <-> 4-Amino-2-methyl-5-diphosphomethylpyrimidine + ADP in the cytosol. Hydroxymethylpyrimidine Phosphokinase (EC 2.7.4.7), encoded by ssb:SSUBM407_1146.
- H+ + 4-Methyl-5--2-phosphoethyl-thiazole + 4-Amino-2-methyl-5-diphosphomethylpyrimidine <-> PPi + Thiamine phosphate in the cytosol. Tmp-Ppase (EC 2.5.1.3), encoded by sxl:SXYLSMQ121_0825 or ssus:NJAUSS_0786.
- Thiamine phosphate + H2O -> Thiamin + Phosphate + H+ in the cytosol. Rxnqt-4191.D (EC 3.1.3.-, 3.1.3.100, 3.1.3.2), encoded by ssb:SSUBM407_1856 or psuu:Psuf_007680.
- ATP + Thiamin <-> AMP + TPP + H+ in the cytosol. Thiamine Pyrophosphokinase (EC 2.7.6.2), encoded by ssb:SSUBM407_1854.
- H2O + TPP <-> Phosphate + H+ + Thiamine phosphate in the cytosol. Thiamin Diphosphate Phosphohydrolase (EC 3.6.1.15), encoded by ssb:SSUBM407_1856 or psuu:Psuf_007680.
- 4-Methyl-5--2-hydroxyethyl-thiazole + ATP <-> 4-Methyl-5--2-phosphoethyl-thiazole + ADP + H+ in the cytosol. Hydroxyethylthiazole Kinase (EC 2.7.1.50), encoded by ssb:SSUBM407_1145.

Subsystem: Thiamine metabolism